One subsystem of iMK_draft05 (jdtibochab/sensitivityAnalysis), a genome-scale metabolic model of an organism or community that the file does not name: 1056 reactions and 4 genes (part 6 of 12).
The model file names no subsystems; reactions are grouped by the subsystem or pathway that their identifiers have in BiGG, VMH, KEGG or MetaCyc, so a group may be only a fragment of its pathway.

448. Phospholipid: diacylglycerol acyltransferase (16:1(9Z)/14:0/16:0)
   1,2-Diacyl-sn-glycerol(16:1(9Z)/14:0) + Phosphatidylethanolamine(18:2(9Z,12Z)/16:0) => 1-18:2(9Z,12Z)-2-lysophosphatidylethanolamine + Triacylglycerol (16:1(9Z)/14:0/16:0)  (cytosol)
   Genes: CylT024712-RA or CylT028751-RA
   Note: Reaction included by getModelFromHomology

449. Phospholipid: diacylglycerol acyltransferase (16:0/16:0/16:0)
   1,2-Diacyl-sn-glycerol (dihexadecanoyl, n-C16:0) + Phosphatidylcholine(14:0/16:0) => 1-14:0-2-lysophosphatidylcholine + Triacylglycerol (16:0/16:0/16:0)  (cytosol)
   Genes: CylT024712-RA or CylT028751-RA
   Note: Reaction included by getModelFromHomology

450. Phospholipid: diacylglycerol acyltransferase (16:0/16:0/16:0)
   1,2-Diacyl-sn-glycerol (dihexadecanoyl, n-C16:0) + Phosphatidylcholine(16:0/16:0) => 1-16:0-2-lysophosphatidylcholine + Triacylglycerol (16:0/16:0/16:0)  (cytosol)
   Genes: CylT024712-RA or CylT028751-RA
   Note: Reaction included by getModelFromHomology

451. Phospholipid: diacylglycerol acyltransferase (16:0/16:0/16:0)
   1,2-Diacyl-sn-glycerol (dihexadecanoyl, n-C16:0) + Phosphatidylcholine(16:1(9Z)/16:0) => 1-16:1(9Z)-2-lysophosphatidylcholine + Triacylglycerol (16:0/16:0/16:0)  (cytosol)
   Genes: CylT024712-RA or CylT028751-RA
   Note: Reaction included by getModelFromHomology

452. Phospholipid: diacylglycerol acyltransferase (16:0/16:0/16:0)
   1,2-Diacyl-sn-glycerol (dihexadecanoyl, n-C16:0) + Phosphatidylcholine(18:0/16:0) => 1-18:0-2-lysophosphatidylcholine + Triacylglycerol (16:0/16:0/16:0)  (cytosol)
   Genes: CylT024712-RA or CylT028751-RA
   Note: Reaction included by getModelFromHomology

453. Phospholipid: diacylglycerol acyltransferase (16:0/16:0/16:0)
   1,2-Diacyl-sn-glycerol (dihexadecanoyl, n-C16:0) + Phosphatidylcholine(18:1(9Z)/16:0) => 1-18:1(9Z)-2-lysophosphatidylcholine + Triacylglycerol (16:0/16:0/16:0)  (cytosol)
   Genes: CylT024712-RA or CylT028751-RA
   Note: Reaction included by getModelFromHomology

454. Phospholipid: diacylglycerol acyltransferase (16:0/16:0/16:0)
   1,2-Diacyl-sn-glycerol (dihexadecanoyl, n-C16:0) + Phosphatidylcholine(20:5(5Z,8Z,11Z,14Z,17Z)/16:0) => 1-20:5(5Z,8Z,11Z,14Z,17Z)-2-lysophosphatidylcholine + Triacylglycerol (16:0/16:0/16:0)  (cytosol)
   Genes: CylT024712-RA or CylT028751-RA
   Note: Reaction included by getModelFromHomology

455. Phospholipid: diacylglycerol acyltransferase (16:0/16:0/16:0)
   1,2-Diacyl-sn-glycerol (dihexadecanoyl, n-C16:0) + Phosphatidylcholine(22:6(4Z,7Z,10Z,13Z,16Z,19Z)/16:0) => 1-22:6(4Z,7Z,10Z,13Z,16Z,19Z)-2-lysophosphatidylcholine + Triacylglycerol (16:0/16:0/16:0)  (cytosol)
   Genes: CylT024712-RA or CylT028751-RA
   Note: Reaction included by getModelFromHomology

456. Phospholipid: diacylglycerol acyltransferase (16:0/16:0/16:0)
   1,2-Diacyl-sn-glycerol (dihexadecanoyl, n-C16:0) + Phosphatidylcholine(18:2(9Z,12Z)/16:0) => 1-18:2(9Z,12Z)-2-lysophosphatidylcholine + Triacylglycerol (16:0/16:0/16:0)  (cytosol)
   Genes: CylT024712-RA or CylT028751-RA
   Note: Reaction included by getModelFromHomology

457. Phospholipid: diacylglycerol acyltransferase (16:0/16:0/16:0)
   1,2-Diacyl-sn-glycerol (dihexadecanoyl, n-C16:0) + Phosphatidylethanolamine(14:0/16:0) => 1-Acyl-sn-glycero-3-phosphoethanolamine (n-C14:0) + Triacylglycerol (16:0/16:0/16:0)  (cytosol)
   Genes: CylT024712-RA or CylT028751-RA
   Note: Reaction included by getModelFromHomology

458. Phospholipid: diacylglycerol acyltransferase (16:0/16:0/16:0)
   1,2-Diacyl-sn-glycerol (dihexadecanoyl, n-C16:0) + Phosphatidylethanolamine (dihexadecanoyl, n-C16:0) => 1-Acyl-sn-glycero-3-phosphoethanolamine (n-C16:0) + Triacylglycerol (16:0/16:0/16:0)  (cytosol)
   Genes: CylT024712-RA or CylT028751-RA
   Note: Reaction included by getModelFromHomology

459. Phospholipid: diacylglycerol acyltransferase (16:0/16:0/16:0)
   1,2-Diacyl-sn-glycerol (dihexadecanoyl, n-C16:0) + Phosphatidylethanolamine(16:1(9Z)/16:0) => 1-Acyl-sn-glycero-3-phosphoethanolamine (n-C16:1) + Triacylglycerol (16:0/16:0/16:0)  (cytosol)
   Genes: CylT024712-RA or CylT028751-RA
   Note: Reaction included by getModelFromHomology

460. Phospholipid: diacylglycerol acyltransferase (16:0/16:0/16:0)
   1,2-Diacyl-sn-glycerol (dihexadecanoyl, n-C16:0) + Phosphatidylethanolamine(18:0/16:0) => 1-Acyl-sn-glycero-3-phosphoethanolamine (n-C18:0) + Triacylglycerol (16:0/16:0/16:0)  (cytosol)
   Genes: CylT024712-RA or CylT028751-RA
   Note: Reaction included by getModelFromHomology

461. Phospholipid: diacylglycerol acyltransferase (16:0/16:0/16:0)
   1,2-Diacyl-sn-glycerol (dihexadecanoyl, n-C16:0) + Phosphatidylethanolamine(18:1(9Z)/16:0) => 1-Acyl-sn-glycero-3-phosphoethanolamine (n-C18:1) + Triacylglycerol (16:0/16:0/16:0)  (cytosol)
   Genes: CylT024712-RA or CylT028751-RA
   Note: Reaction included by getModelFromHomology

462. Phospholipid: diacylglycerol acyltransferase (16:0/16:0/16:0)
   1,2-Diacyl-sn-glycerol (dihexadecanoyl, n-C16:0) + Phosphatidylethanolamine(20:5(5Z,8Z,11Z,14Z,17Z)/16:0) => 1-20:5(5Z,8Z,11Z,14Z,17Z)-2-lysophosphatidylethanolamine + Triacylglycerol (16:0/16:0/16:0)  (cytosol)
   Genes: CylT024712-RA or CylT028751-RA
   Note: Reaction included by getModelFromHomology

463. Phospholipid: diacylglycerol acyltransferase (16:0/16:0/16:0)
   1,2-Diacyl-sn-glycerol (dihexadecanoyl, n-C16:0) + Phosphatidylethanolamine(22:6(4Z,7Z,10Z,13Z,16Z,19Z)/16:0) => 1-22:6(4Z,7Z,10Z,13Z,16Z,19Z)-2-lysophosphatidylethanolamine + Triacylglycerol (16:0/16:0/16:0)  (cytosol)
   Genes: CylT024712-RA or CylT028751-RA
   Note: Reaction included by getModelFromHomology

464. Phospholipid: diacylglycerol acyltransferase (16:0/16:0/16:0)
   1,2-Diacyl-sn-glycerol (dihexadecanoyl, n-C16:0) + Phosphatidylethanolamine(18:2(9Z,12Z)/16:0) => 1-18:2(9Z,12Z)-2-lysophosphatidylethanolamine + Triacylglycerol (16:0/16:0/16:0)  (cytosol)
   Genes: CylT024712-RA or CylT028751-RA
   Note: Reaction included by getModelFromHomology

465. Phospholipid: diacylglycerol acyltransferase (16:0/20:5(5Z,8Z,11Z,14Z,17Z)/20:4(5Z,8Z,11Z,14Z))
   1,2-Diacyl-sn-glycerol(16:0/20:5(5Z,8Z,11Z,14Z,17Z)) + Phosphatidylcholine(14:0/20:4(5Z,8Z,11Z,14Z)) => 1-14:0-2-lysophosphatidylcholine + Triacylglycerol (16:0/20:5(5Z,8Z,11Z,14Z,17Z)/20:4(5Z,8Z,11Z,14Z))  (cytosol)
   Genes: CylT024712-RA or CylT028751-RA
   Note: Reaction included by getModelFromHomology

466. Phospholipid: diacylglycerol acyltransferase (16:0/20:5(5Z,8Z,11Z,14Z,17Z)/20:4(5Z,8Z,11Z,14Z))
   1,2-Diacyl-sn-glycerol(16:0/20:5(5Z,8Z,11Z,14Z,17Z)) + Phosphatidylcholine(16:0/20:4(5Z,8Z,11Z,14Z)) => 1-16:0-2-lysophosphatidylcholine + Triacylglycerol (16:0/20:5(5Z,8Z,11Z,14Z,17Z)/20:4(5Z,8Z,11Z,14Z))  (cytosol)
   Genes: CylT024712-RA or CylT028751-RA
   Note: Reaction included by getModelFromHomology

467. Phospholipid: diacylglycerol acyltransferase (16:0/20:5(5Z,8Z,11Z,14Z,17Z)/20:4(5Z,8Z,11Z,14Z))
   1,2-Diacyl-sn-glycerol(16:0/20:5(5Z,8Z,11Z,14Z,17Z)) + Phosphatidylcholine(16:1(9Z)/20:4(5Z,8Z,11Z,14Z)) => 1-16:1(9Z)-2-lysophosphatidylcholine + Triacylglycerol (16:0/20:5(5Z,8Z,11Z,14Z,17Z)/20:4(5Z,8Z,11Z,14Z))  (cytosol)
   Genes: CylT024712-RA or CylT028751-RA
   Note: Reaction included by getModelFromHomology

468. Phospholipid: diacylglycerol acyltransferase (16:0/20:5(5Z,8Z,11Z,14Z,17Z)/20:4(5Z,8Z,11Z,14Z))
   1,2-Diacyl-sn-glycerol(16:0/20:5(5Z,8Z,11Z,14Z,17Z)) + Phosphatidylcholine(18:0/20:4(5Z,8Z,11Z,14Z)) => 1-18:0-2-lysophosphatidylcholine + Triacylglycerol (16:0/20:5(5Z,8Z,11Z,14Z,17Z)/20:4(5Z,8Z,11Z,14Z))  (cytosol)
   Genes: CylT024712-RA or CylT028751-RA
   Note: Reaction included by getModelFromHomology

469. Phospholipid: diacylglycerol acyltransferase (16:0/20:5(5Z,8Z,11Z,14Z,17Z)/20:4(5Z,8Z,11Z,14Z))
   1,2-Diacyl-sn-glycerol(16:0/20:5(5Z,8Z,11Z,14Z,17Z)) + Phosphatidylcholine(18:2(9Z,12Z)/20:4(5Z,8Z,11Z,14Z)) => 1-18:2(9Z,12Z)-2-lysophosphatidylcholine + Triacylglycerol (16:0/20:5(5Z,8Z,11Z,14Z,17Z)/20:4(5Z,8Z,11Z,14Z))  (cytosol)
   Genes: CylT024712-RA or CylT028751-RA
   Note: Reaction included by getModelFromHomology

470. Phospholipid: diacylglycerol acyltransferase (16:0/20:5(5Z,8Z,11Z,14Z,17Z)/20:4(5Z,8Z,11Z,14Z))
   1,2-Diacyl-sn-glycerol(16:0/20:5(5Z,8Z,11Z,14Z,17Z)) + Phosphatidylcholine(18:1(9Z)/20:4(5Z,8Z,11Z,14Z)) => 1-18:1(9Z)-2-lysophosphatidylcholine + Triacylglycerol (16:0/20:5(5Z,8Z,11Z,14Z,17Z)/20:4(5Z,8Z,11Z,14Z))  (cytosol)
   Genes: CylT024712-RA or CylT028751-RA
   Note: Reaction included by getModelFromHomology

471. Phospholipid: diacylglycerol acyltransferase (16:0/20:5(5Z,8Z,11Z,14Z,17Z)/20:4(5Z,8Z,11Z,14Z))
   1,2-Diacyl-sn-glycerol(16:0/20:5(5Z,8Z,11Z,14Z,17Z)) + Phosphatidylcholine(20:5(5Z,8Z,11Z,14Z,17Z)/20:4(5Z,8Z,11Z,14Z)) => 1-20:5(5Z,8Z,11Z,14Z,17Z)-2-lysophosphatidylcholine + Triacylglycerol (16:0/20:5(5Z,8Z,11Z,14Z,17Z)/20:4(5Z,8Z,11Z,14Z))  (cytosol)
   Genes: CylT024712-RA or CylT028751-RA
   Note: Reaction included by getModelFromHomology

472. Phospholipid: diacylglycerol acyltransferase (16:0/20:5(5Z,8Z,11Z,14Z,17Z)/20:4(5Z,8Z,11Z,14Z))
   1,2-Diacyl-sn-glycerol(16:0/20:5(5Z,8Z,11Z,14Z,17Z)) + Phosphatidylcholine(22:6(4Z,7Z,10Z,13Z,16Z,19Z)/20:4(5Z,8Z,11Z,14Z)) => 1-22:6(4Z,7Z,10Z,13Z,16Z,19Z)-2-lysophosphatidylcholine + Triacylglycerol (16:0/20:5(5Z,8Z,11Z,14Z,17Z)/20:4(5Z,8Z,11Z,14Z))  (cytosol)
   Genes: CylT024712-RA or CylT028751-RA
   Note: Reaction included by getModelFromHomology

473. Phospholipid: diacylglycerol acyltransferase (16:0/20:5(5Z,8Z,11Z,14Z,17Z)/20:4(5Z,8Z,11Z,14Z))
   1,2-Diacyl-sn-glycerol(16:0/20:5(5Z,8Z,11Z,14Z,17Z)) + Phosphatidylethanolamine(14:0/20:4(5Z,8Z,11Z,14Z)) => 1-Acyl-sn-glycero-3-phosphoethanolamine (n-C14:0) + Triacylglycerol (16:0/20:5(5Z,8Z,11Z,14Z,17Z)/20:4(5Z,8Z,11Z,14Z))  (cytosol)
   Genes: CylT024712-RA or CylT028751-RA
   Note: Reaction included by getModelFromHomology

474. Phospholipid: diacylglycerol acyltransferase (16:0/20:5(5Z,8Z,11Z,14Z,17Z)/20:4(5Z,8Z,11Z,14Z))
   1,2-Diacyl-sn-glycerol(16:0/20:5(5Z,8Z,11Z,14Z,17Z)) + Phosphatidylethanolamine(16:0/20:4(5Z,8Z,11Z,14Z)) => 1-Acyl-sn-glycero-3-phosphoethanolamine (n-C16:0) + Triacylglycerol (16:0/20:5(5Z,8Z,11Z,14Z,17Z)/20:4(5Z,8Z,11Z,14Z))  (cytosol)
   Genes: CylT024712-RA or CylT028751-RA
   Note: Reaction included by getModelFromHomology

475. Phospholipid: diacylglycerol acyltransferase (16:0/20:5(5Z,8Z,11Z,14Z,17Z)/20:4(5Z,8Z,11Z,14Z))
   1,2-Diacyl-sn-glycerol(16:0/20:5(5Z,8Z,11Z,14Z,17Z)) + Phosphatidylethanolamine(16:1(9Z)/20:4(5Z,8Z,11Z,14Z)) => 1-Acyl-sn-glycero-3-phosphoethanolamine (n-C16:1) + Triacylglycerol (16:0/20:5(5Z,8Z,11Z,14Z,17Z)/20:4(5Z,8Z,11Z,14Z))  (cytosol)
   Genes: CylT024712-RA or CylT028751-RA
   Note: Reaction included by getModelFromHomology

476. Phospholipid: diacylglycerol acyltransferase (16:0/20:5(5Z,8Z,11Z,14Z,17Z)/20:4(5Z,8Z,11Z,14Z))
   1,2-Diacyl-sn-glycerol(16:0/20:5(5Z,8Z,11Z,14Z,17Z)) + Phosphatidylethanolamine(18:0/20:4(5Z,8Z,11Z,14Z)) => 1-Acyl-sn-glycero-3-phosphoethanolamine (n-C18:0) + Triacylglycerol (16:0/20:5(5Z,8Z,11Z,14Z,17Z)/20:4(5Z,8Z,11Z,14Z))  (cytosol)
   Genes: CylT024712-RA or CylT028751-RA
   Note: Reaction included by getModelFromHomology

477. Phospholipid: diacylglycerol acyltransferase (16:0/20:5(5Z,8Z,11Z,14Z,17Z)/20:4(5Z,8Z,11Z,14Z))
   1,2-Diacyl-sn-glycerol(16:0/20:5(5Z,8Z,11Z,14Z,17Z)) + Phosphatidylethanolamine(18:2(9Z,12Z)/20:4(5Z,8Z,11Z,14Z)) => 1-18:2(9Z,12Z)-2-lysophosphatidylethanolamine + Triacylglycerol (16:0/20:5(5Z,8Z,11Z,14Z,17Z)/20:4(5Z,8Z,11Z,14Z))  (cytosol)
   Genes: CylT024712-RA or CylT028751-RA
   Note: Reaction included by getModelFromHomology

478. Phospholipid: diacylglycerol acyltransferase (16:0/20:5(5Z,8Z,11Z,14Z,17Z)/20:4(5Z,8Z,11Z,14Z))
   1,2-Diacyl-sn-glycerol(16:0/20:5(5Z,8Z,11Z,14Z,17Z)) + Phosphatidylethanolamine(18:1(9Z)/20:4(5Z,8Z,11Z,14Z)) => 1-Acyl-sn-glycero-3-phosphoethanolamine (n-C18:1) + Triacylglycerol (16:0/20:5(5Z,8Z,11Z,14Z,17Z)/20:4(5Z,8Z,11Z,14Z))  (cytosol)
   Genes: CylT024712-RA or CylT028751-RA
   Note: Reaction included by getModelFromHomology

479. Phospholipid: diacylglycerol acyltransferase (16:0/20:5(5Z,8Z,11Z,14Z,17Z)/20:4(5Z,8Z,11Z,14Z))
   1,2-Diacyl-sn-glycerol(16:0/20:5(5Z,8Z,11Z,14Z,17Z)) + Phosphatidylethanolamine(20:5(5Z,8Z,11Z,14Z,17Z)/20:4(5Z,8Z,11Z,14Z)) => 1-20:5(5Z,8Z,11Z,14Z,17Z)-2-lysophosphatidylethanolamine + Triacylglycerol (16:0/20:5(5Z,8Z,11Z,14Z,17Z)/20:4(5Z,8Z,11Z,14Z))  (cytosol)
   Genes: CylT024712-RA or CylT028751-RA
   Note: Reaction included by getModelFromHomology

480. Phospholipid: diacylglycerol acyltransferase (16:0/20:5(5Z,8Z,11Z,14Z,17Z)/20:4(5Z,8Z,11Z,14Z))
   1,2-Diacyl-sn-glycerol(16:0/20:5(5Z,8Z,11Z,14Z,17Z)) + Phosphatidylethanolamine(22:6(4Z,7Z,10Z,13Z,16Z,19Z)/20:4(5Z,8Z,11Z,14Z)) => 1-22:6(4Z,7Z,10Z,13Z,16Z,19Z)-2-lysophosphatidylethanolamine + Triacylglycerol (16:0/20:5(5Z,8Z,11Z,14Z,17Z)/20:4(5Z,8Z,11Z,14Z))  (cytosol)
   Genes: CylT024712-RA or CylT028751-RA
   Note: Reaction included by getModelFromHomology

481. Phospholipid: diacylglycerol acyltransferase (16:0/20:5(5Z,8Z,11Z,14Z,17Z)/18:3(6Z,9Z,12Z))
   1,2-Diacyl-sn-glycerol(16:0/20:5(5Z,8Z,11Z,14Z,17Z)) + Phosphatidylcholine(14:0/18:3(6Z,9Z,12Z)) => 1-14:0-2-lysophosphatidylcholine + Triacylglycerol (16:0/20:5(5Z,8Z,11Z,14Z,17Z)/18:3(6Z,9Z,12Z))  (cytosol)
   Genes: CylT024712-RA or CylT028751-RA
   Note: Reaction included by getModelFromHomology

482. Phospholipid: diacylglycerol acyltransferase (16:0/20:5(5Z,8Z,11Z,14Z,17Z)/18:3(6Z,9Z,12Z))
   1,2-Diacyl-sn-glycerol(16:0/20:5(5Z,8Z,11Z,14Z,17Z)) + Phosphatidylcholine(16:0/18:3(6Z,9Z,12Z)) => 1-16:0-2-lysophosphatidylcholine + Triacylglycerol (16:0/20:5(5Z,8Z,11Z,14Z,17Z)/18:3(6Z,9Z,12Z))  (cytosol)
   Genes: CylT024712-RA or CylT028751-RA
   Note: Reaction included by getModelFromHomology

483. Phospholipid: diacylglycerol acyltransferase (16:0/20:5(5Z,8Z,11Z,14Z,17Z)/18:3(6Z,9Z,12Z))
   1,2-Diacyl-sn-glycerol(16:0/20:5(5Z,8Z,11Z,14Z,17Z)) + Phosphatidylcholine(16:1(9Z)/18:3(6Z,9Z,12Z)) => 1-16:1(9Z)-2-lysophosphatidylcholine + Triacylglycerol (16:0/20:5(5Z,8Z,11Z,14Z,17Z)/18:3(6Z,9Z,12Z))  (cytosol)
   Genes: CylT024712-RA or CylT028751-RA
   Note: Reaction included by getModelFromHomology

484. Phospholipid: diacylglycerol acyltransferase (16:0/20:5(5Z,8Z,11Z,14Z,17Z)/18:3(6Z,9Z,12Z))
   1,2-Diacyl-sn-glycerol(16:0/20:5(5Z,8Z,11Z,14Z,17Z)) + Phosphatidylcholine(18:0/18:3(6Z,9Z,12Z)) => 1-18:0-2-lysophosphatidylcholine + Triacylglycerol (16:0/20:5(5Z,8Z,11Z,14Z,17Z)/18:3(6Z,9Z,12Z))  (cytosol)
   Genes: CylT024712-RA or CylT028751-RA
   Note: Reaction included by getModelFromHomology

485. Phospholipid: diacylglycerol acyltransferase (16:0/20:5(5Z,8Z,11Z,14Z,17Z)/18:3(6Z,9Z,12Z))
   1,2-Diacyl-sn-glycerol(16:0/20:5(5Z,8Z,11Z,14Z,17Z)) + Phosphatidylcholine(18:2(9Z,12Z)/18:3(6Z,9Z,12Z)) => 1-18:2(9Z,12Z)-2-lysophosphatidylcholine + Triacylglycerol (16:0/20:5(5Z,8Z,11Z,14Z,17Z)/18:3(6Z,9Z,12Z))  (cytosol)
   Genes: CylT024712-RA or CylT028751-RA
   Note: Reaction included by getModelFromHomology

486. Phospholipid: diacylglycerol acyltransferase (16:0/20:5(5Z,8Z,11Z,14Z,17Z)/18:3(6Z,9Z,12Z))
   1,2-Diacyl-sn-glycerol(16:0/20:5(5Z,8Z,11Z,14Z,17Z)) + Phosphatidylcholine(18:1(9Z)/18:3(6Z,9Z,12Z)) => 1-18:1(9Z)-2-lysophosphatidylcholine + Triacylglycerol (16:0/20:5(5Z,8Z,11Z,14Z,17Z)/18:3(6Z,9Z,12Z))  (cytosol)
   Genes: CylT024712-RA or CylT028751-RA
   Note: Reaction included by getModelFromHomology

487. Phospholipid: diacylglycerol acyltransferase (16:0/20:5(5Z,8Z,11Z,14Z,17Z)/18:3(6Z,9Z,12Z))
   1,2-Diacyl-sn-glycerol(16:0/20:5(5Z,8Z,11Z,14Z,17Z)) + Phosphatidylcholine(20:5(5Z,8Z,11Z,14Z,17Z)/18:3(6Z,9Z,12Z)) => 1-20:5(5Z,8Z,11Z,14Z,17Z)-2-lysophosphatidylcholine + Triacylglycerol (16:0/20:5(5Z,8Z,11Z,14Z,17Z)/18:3(6Z,9Z,12Z))  (cytosol)
   Genes: CylT024712-RA or CylT028751-RA
   Note: Reaction included by getModelFromHomology

488. Phospholipid: diacylglycerol acyltransferase (16:0/20:5(5Z,8Z,11Z,14Z,17Z)/18:3(6Z,9Z,12Z))
   1,2-Diacyl-sn-glycerol(16:0/20:5(5Z,8Z,11Z,14Z,17Z)) + Phosphatidylcholine(22:6(4Z,7Z,10Z,13Z,16Z,19Z)/18:3(6Z,9Z,12Z)) => 1-22:6(4Z,7Z,10Z,13Z,16Z,19Z)-2-lysophosphatidylcholine + Triacylglycerol (16:0/20:5(5Z,8Z,11Z,14Z,17Z)/18:3(6Z,9Z,12Z))  (cytosol)
   Genes: CylT024712-RA or CylT028751-RA
   Note: Reaction included by getModelFromHomology

489. Phospholipid: diacylglycerol acyltransferase (16:0/20:5(5Z,8Z,11Z,14Z,17Z)/18:3(6Z,9Z,12Z))
   1,2-Diacyl-sn-glycerol(16:0/20:5(5Z,8Z,11Z,14Z,17Z)) + Phosphatidylethanolamine(14:0/18:3(6Z,9Z,12Z)) => 1-Acyl-sn-glycero-3-phosphoethanolamine (n-C14:0) + Triacylglycerol (16:0/20:5(5Z,8Z,11Z,14Z,17Z)/18:3(6Z,9Z,12Z))  (cytosol)
   Genes: CylT024712-RA or CylT028751-RA
   Note: Reaction included by getModelFromHomology

490. Phospholipid: diacylglycerol acyltransferase (16:0/20:5(5Z,8Z,11Z,14Z,17Z)/18:3(6Z,9Z,12Z))
   1,2-Diacyl-sn-glycerol(16:0/20:5(5Z,8Z,11Z,14Z,17Z)) + Phosphatidylethanolamine(16:0/18:3(6Z,9Z,12Z)) => 1-Acyl-sn-glycero-3-phosphoethanolamine (n-C16:0) + Triacylglycerol (16:0/20:5(5Z,8Z,11Z,14Z,17Z)/18:3(6Z,9Z,12Z))  (cytosol)
   Genes: CylT024712-RA or CylT028751-RA
   Note: Reaction included by getModelFromHomology

491. Phospholipid: diacylglycerol acyltransferase (16:0/20:5(5Z,8Z,11Z,14Z,17Z)/18:3(6Z,9Z,12Z))
   1,2-Diacyl-sn-glycerol(16:0/20:5(5Z,8Z,11Z,14Z,17Z)) + Phosphatidylethanolamine(16:1(9Z)/18:3(6Z,9Z,12Z)) => 1-Acyl-sn-glycero-3-phosphoethanolamine (n-C16:1) + Triacylglycerol (16:0/20:5(5Z,8Z,11Z,14Z,17Z)/18:3(6Z,9Z,12Z))  (cytosol)
   Genes: CylT024712-RA or CylT028751-RA
   Note: Reaction included by getModelFromHomology

492. Phospholipid: diacylglycerol acyltransferase (16:0/20:5(5Z,8Z,11Z,14Z,17Z)/18:3(6Z,9Z,12Z))
   1,2-Diacyl-sn-glycerol(16:0/20:5(5Z,8Z,11Z,14Z,17Z)) + Phosphatidylethanolamine(18:0/18:3(6Z,9Z,12Z)) => 1-Acyl-sn-glycero-3-phosphoethanolamine (n-C18:0) + Triacylglycerol (16:0/20:5(5Z,8Z,11Z,14Z,17Z)/18:3(6Z,9Z,12Z))  (cytosol)
   Genes: CylT024712-RA or CylT028751-RA
   Note: Reaction included by getModelFromHomology

493. Phospholipid: diacylglycerol acyltransferase (16:0/20:5(5Z,8Z,11Z,14Z,17Z)/18:3(6Z,9Z,12Z))
   1,2-Diacyl-sn-glycerol(16:0/20:5(5Z,8Z,11Z,14Z,17Z)) + Phosphatidylethanolamine(18:2(9Z,12Z)/18:3(6Z,9Z,12Z)) => 1-18:2(9Z,12Z)-2-lysophosphatidylethanolamine + Triacylglycerol (16:0/20:5(5Z,8Z,11Z,14Z,17Z)/18:3(6Z,9Z,12Z))  (cytosol)
   Genes: CylT024712-RA or CylT028751-RA
   Note: Reaction included by getModelFromHomology

494. Phospholipid: diacylglycerol acyltransferase (16:0/20:5(5Z,8Z,11Z,14Z,17Z)/18:3(6Z,9Z,12Z))
   1,2-Diacyl-sn-glycerol(16:0/20:5(5Z,8Z,11Z,14Z,17Z)) + Phosphatidylethanolamine(18:1(9Z)/18:3(6Z,9Z,12Z)) => 1-Acyl-sn-glycero-3-phosphoethanolamine (n-C18:1) + Triacylglycerol (16:0/20:5(5Z,8Z,11Z,14Z,17Z)/18:3(6Z,9Z,12Z))  (cytosol)
   Genes: CylT024712-RA or CylT028751-RA
   Note: Reaction included by getModelFromHomology

495. Phospholipid: diacylglycerol acyltransferase (16:0/20:5(5Z,8Z,11Z,14Z,17Z)/18:3(6Z,9Z,12Z))
   1,2-Diacyl-sn-glycerol(16:0/20:5(5Z,8Z,11Z,14Z,17Z)) + Phosphatidylethanolamine(20:5(5Z,8Z,11Z,14Z,17Z)/18:3(6Z,9Z,12Z)) => 1-20:5(5Z,8Z,11Z,14Z,17Z)-2-lysophosphatidylethanolamine + Triacylglycerol (16:0/20:5(5Z,8Z,11Z,14Z,17Z)/18:3(6Z,9Z,12Z))  (cytosol)
   Genes: CylT024712-RA or CylT028751-RA
   Note: Reaction included by getModelFromHomology

496. Phospholipid: diacylglycerol acyltransferase (16:0/20:5(5Z,8Z,11Z,14Z,17Z)/18:3(6Z,9Z,12Z))
   1,2-Diacyl-sn-glycerol(16:0/20:5(5Z,8Z,11Z,14Z,17Z)) + Phosphatidylethanolamine(22:6(4Z,7Z,10Z,13Z,16Z,19Z)/18:3(6Z,9Z,12Z)) => 1-22:6(4Z,7Z,10Z,13Z,16Z,19Z)-2-lysophosphatidylethanolamine + Triacylglycerol (16:0/20:5(5Z,8Z,11Z,14Z,17Z)/18:3(6Z,9Z,12Z))  (cytosol)
   Genes: CylT024712-RA or CylT028751-RA
   Note: Reaction included by getModelFromHomology

497. Phospholipid: diacylglycerol acyltransferase (16:1(9Z)/16:1(9Z)/18:3(6Z,9Z,12Z))
   1,2-Diacyl-sn-glycerol (dihexadec-9-enoyl, n-C16:1) + Phosphatidylcholine(14:0/18:3(6Z,9Z,12Z)) => 1-14:0-2-lysophosphatidylcholine + Triacylglycerol (16:1(9Z)/16:1(9Z)/18:3(6Z,9Z,12Z))  (cytosol)
   Genes: CylT024712-RA or CylT028751-RA
   Note: Reaction included by getModelFromHomology

498. Phospholipid: diacylglycerol acyltransferase (16:1(9Z)/16:1(9Z)/18:3(6Z,9Z,12Z))
   1,2-Diacyl-sn-glycerol (dihexadec-9-enoyl, n-C16:1) + Phosphatidylcholine(16:0/18:3(6Z,9Z,12Z)) => 1-16:0-2-lysophosphatidylcholine + Triacylglycerol (16:1(9Z)/16:1(9Z)/18:3(6Z,9Z,12Z))  (cytosol)
   Genes: CylT024712-RA or CylT028751-RA
   Note: Reaction included by getModelFromHomology

499. Phospholipid: diacylglycerol acyltransferase (16:1(9Z)/16:1(9Z)/18:3(6Z,9Z,12Z))
   1,2-Diacyl-sn-glycerol (dihexadec-9-enoyl, n-C16:1) + Phosphatidylcholine(16:1(9Z)/18:3(6Z,9Z,12Z)) => 1-16:1(9Z)-2-lysophosphatidylcholine + Triacylglycerol (16:1(9Z)/16:1(9Z)/18:3(6Z,9Z,12Z))  (cytosol)
   Genes: CylT024712-RA or CylT028751-RA
   Note: Reaction included by getModelFromHomology

500. Phospholipid: diacylglycerol acyltransferase (16:1(9Z)/16:1(9Z)/18:3(6Z,9Z,12Z))
   1,2-Diacyl-sn-glycerol (dihexadec-9-enoyl, n-C16:1) + Phosphatidylcholine(18:0/18:3(6Z,9Z,12Z)) => 1-18:0-2-lysophosphatidylcholine + Triacylglycerol (16:1(9Z)/16:1(9Z)/18:3(6Z,9Z,12Z))  (cytosol)
   Genes: CylT024712-RA or CylT028751-RA
   Note: Reaction included by getModelFromHomology

501. Phospholipid: diacylglycerol acyltransferase (16:1(9Z)/16:1(9Z)/18:3(6Z,9Z,12Z))
   1,2-Diacyl-sn-glycerol (dihexadec-9-enoyl, n-C16:1) + Phosphatidylcholine(18:2(9Z,12Z)/18:3(6Z,9Z,12Z)) => 1-18:2(9Z,12Z)-2-lysophosphatidylcholine + Triacylglycerol (16:1(9Z)/16:1(9Z)/18:3(6Z,9Z,12Z))  (cytosol)
   Genes: CylT024712-RA or CylT028751-RA
   Note: Reaction included by getModelFromHomology

502. Phospholipid: diacylglycerol acyltransferase (16:1(9Z)/16:1(9Z)/18:3(6Z,9Z,12Z))
   1,2-Diacyl-sn-glycerol (dihexadec-9-enoyl, n-C16:1) + Phosphatidylcholine(18:1(9Z)/18:3(6Z,9Z,12Z)) => 1-18:1(9Z)-2-lysophosphatidylcholine + Triacylglycerol (16:1(9Z)/16:1(9Z)/18:3(6Z,9Z,12Z))  (cytosol)
   Genes: CylT024712-RA or CylT028751-RA
   Note: Reaction included by getModelFromHomology

503. Phospholipid: diacylglycerol acyltransferase (16:1(9Z)/16:1(9Z)/18:3(6Z,9Z,12Z))
   1,2-Diacyl-sn-glycerol (dihexadec-9-enoyl, n-C16:1) + Phosphatidylcholine(20:5(5Z,8Z,11Z,14Z,17Z)/18:3(6Z,9Z,12Z)) => 1-20:5(5Z,8Z,11Z,14Z,17Z)-2-lysophosphatidylcholine + Triacylglycerol (16:1(9Z)/16:1(9Z)/18:3(6Z,9Z,12Z))  (cytosol)
   Genes: CylT024712-RA or CylT028751-RA
   Note: Reaction included by getModelFromHomology

504. Phospholipid: diacylglycerol acyltransferase (16:1(9Z)/16:1(9Z)/18:3(6Z,9Z,12Z))
   1,2-Diacyl-sn-glycerol (dihexadec-9-enoyl, n-C16:1) + Phosphatidylcholine(22:6(4Z,7Z,10Z,13Z,16Z,19Z)/18:3(6Z,9Z,12Z)) => 1-22:6(4Z,7Z,10Z,13Z,16Z,19Z)-2-lysophosphatidylcholine + Triacylglycerol (16:1(9Z)/16:1(9Z)/18:3(6Z,9Z,12Z))  (cytosol)
   Genes: CylT024712-RA or CylT028751-RA
   Note: Reaction included by getModelFromHomology

505. Phospholipid: diacylglycerol acyltransferase (16:1(9Z)/16:1(9Z)/18:3(6Z,9Z,12Z))
   1,2-Diacyl-sn-glycerol (dihexadec-9-enoyl, n-C16:1) + Phosphatidylethanolamine(14:0/18:3(6Z,9Z,12Z)) => 1-Acyl-sn-glycero-3-phosphoethanolamine (n-C14:0) + Triacylglycerol (16:1(9Z)/16:1(9Z)/18:3(6Z,9Z,12Z))  (cytosol)
   Genes: CylT024712-RA or CylT028751-RA
   Note: Reaction included by getModelFromHomology

506. Phospholipid: diacylglycerol acyltransferase (16:1(9Z)/16:1(9Z)/18:3(6Z,9Z,12Z))
   1,2-Diacyl-sn-glycerol (dihexadec-9-enoyl, n-C16:1) + Phosphatidylethanolamine(16:0/18:3(6Z,9Z,12Z)) => 1-Acyl-sn-glycero-3-phosphoethanolamine (n-C16:0) + Triacylglycerol (16:1(9Z)/16:1(9Z)/18:3(6Z,9Z,12Z))  (cytosol)
   Genes: CylT024712-RA or CylT028751-RA
   Note: Reaction included by getModelFromHomology

507. Phospholipid: diacylglycerol acyltransferase (16:1(9Z)/16:1(9Z)/18:3(6Z,9Z,12Z))
   1,2-Diacyl-sn-glycerol (dihexadec-9-enoyl, n-C16:1) + Phosphatidylethanolamine(16:1(9Z)/18:3(6Z,9Z,12Z)) => 1-Acyl-sn-glycero-3-phosphoethanolamine (n-C16:1) + Triacylglycerol (16:1(9Z)/16:1(9Z)/18:3(6Z,9Z,12Z))  (cytosol)
   Genes: CylT024712-RA or CylT028751-RA
   Note: Reaction included by getModelFromHomology

508. Phospholipid: diacylglycerol acyltransferase (16:1(9Z)/16:1(9Z)/18:3(6Z,9Z,12Z))
   1,2-Diacyl-sn-glycerol (dihexadec-9-enoyl, n-C16:1) + Phosphatidylethanolamine(18:0/18:3(6Z,9Z,12Z)) => 1-Acyl-sn-glycero-3-phosphoethanolamine (n-C18:0) + Triacylglycerol (16:1(9Z)/16:1(9Z)/18:3(6Z,9Z,12Z))  (cytosol)
   Genes: CylT024712-RA or CylT028751-RA
   Note: Reaction included by getModelFromHomology

509. Phospholipid: diacylglycerol acyltransferase (16:1(9Z)/16:1(9Z)/18:3(6Z,9Z,12Z))
   1,2-Diacyl-sn-glycerol (dihexadec-9-enoyl, n-C16:1) + Phosphatidylethanolamine(18:2(9Z,12Z)/18:3(6Z,9Z,12Z)) => 1-18:2(9Z,12Z)-2-lysophosphatidylethanolamine + Triacylglycerol (16:1(9Z)/16:1(9Z)/18:3(6Z,9Z,12Z))  (cytosol)
   Genes: CylT024712-RA or CylT028751-RA
   Note: Reaction included by getModelFromHomology

510. Phospholipid: diacylglycerol acyltransferase (16:1(9Z)/16:1(9Z)/18:3(6Z,9Z,12Z))
   1,2-Diacyl-sn-glycerol (dihexadec-9-enoyl, n-C16:1) + Phosphatidylethanolamine(18:1(9Z)/18:3(6Z,9Z,12Z)) => 1-Acyl-sn-glycero-3-phosphoethanolamine (n-C18:1) + Triacylglycerol (16:1(9Z)/16:1(9Z)/18:3(6Z,9Z,12Z))  (cytosol)
   Genes: CylT024712-RA or CylT028751-RA
   Note: Reaction included by getModelFromHomology

511. Phospholipid: diacylglycerol acyltransferase (16:1(9Z)/16:1(9Z)/18:3(6Z,9Z,12Z))
   1,2-Diacyl-sn-glycerol (dihexadec-9-enoyl, n-C16:1) + Phosphatidylethanolamine(20:5(5Z,8Z,11Z,14Z,17Z)/18:3(6Z,9Z,12Z)) => 1-20:5(5Z,8Z,11Z,14Z,17Z)-2-lysophosphatidylethanolamine + Triacylglycerol (16:1(9Z)/16:1(9Z)/18:3(6Z,9Z,12Z))  (cytosol)
   Genes: CylT024712-RA or CylT028751-RA
   Note: Reaction included by getModelFromHomology

512. Phospholipid: diacylglycerol acyltransferase (16:1(9Z)/16:1(9Z)/18:3(6Z,9Z,12Z))
   1,2-Diacyl-sn-glycerol (dihexadec-9-enoyl, n-C16:1) + Phosphatidylethanolamine(22:6(4Z,7Z,10Z,13Z,16Z,19Z)/18:3(6Z,9Z,12Z)) => 1-22:6(4Z,7Z,10Z,13Z,16Z,19Z)-2-lysophosphatidylethanolamine + Triacylglycerol (16:1(9Z)/16:1(9Z)/18:3(6Z,9Z,12Z))  (cytosol)
   Genes: CylT024712-RA or CylT028751-RA
   Note: Reaction included by getModelFromHomology

513. Phospholipid: diacylglycerol acyltransferase (16:0/20:5(5Z,8Z,11Z,14Z,17Z)/22:6(4Z,7Z,10Z,13Z,16Z,19Z))
   1,2-Diacyl-sn-glycerol(16:0/20:5(5Z,8Z,11Z,14Z,17Z)) + Phosphatidylcholine(14:0/22:6(4Z,7Z,10Z,13Z,16Z,19Z)) => 1-14:0-2-lysophosphatidylcholine + Triacylglycerol (16:0/20:5(5Z,8Z,11Z,14Z,17Z)/22:6(4Z,7Z,10Z,13Z,16Z,19Z))  (cytosol)
   Genes: CylT024712-RA or CylT028751-RA
   Note: Reaction included by getModelFromHomology

514. Phospholipid: diacylglycerol acyltransferase (16:0/20:5(5Z,8Z,11Z,14Z,17Z)/22:6(4Z,7Z,10Z,13Z,16Z,19Z))
   1,2-Diacyl-sn-glycerol(16:0/20:5(5Z,8Z,11Z,14Z,17Z)) + Phosphatidylcholine(16:0/22:6(4Z,7Z,10Z,13Z,16Z,19Z)) => 1-16:0-2-lysophosphatidylcholine + Triacylglycerol (16:0/20:5(5Z,8Z,11Z,14Z,17Z)/22:6(4Z,7Z,10Z,13Z,16Z,19Z))  (cytosol)
   Genes: CylT024712-RA or CylT028751-RA
   Note: Reaction included by getModelFromHomology

515. Phospholipid: diacylglycerol acyltransferase (16:0/20:5(5Z,8Z,11Z,14Z,17Z)/22:6(4Z,7Z,10Z,13Z,16Z,19Z))
   1,2-Diacyl-sn-glycerol(16:0/20:5(5Z,8Z,11Z,14Z,17Z)) + Phosphatidylcholine(16:1(9Z)/22:6(4Z,7Z,10Z,13Z,16Z,19Z)) => 1-16:1(9Z)-2-lysophosphatidylcholine + Triacylglycerol (16:0/20:5(5Z,8Z,11Z,14Z,17Z)/22:6(4Z,7Z,10Z,13Z,16Z,19Z))  (cytosol)
   Genes: CylT024712-RA or CylT028751-RA
   Note: Reaction included by getModelFromHomology

516. Phospholipid: diacylglycerol acyltransferase (16:0/20:5(5Z,8Z,11Z,14Z,17Z)/22:6(4Z,7Z,10Z,13Z,16Z,19Z))
   1,2-Diacyl-sn-glycerol(16:0/20:5(5Z,8Z,11Z,14Z,17Z)) + Phosphatidylcholine(18:0/22:6(4Z,7Z,10Z,13Z,16Z,19Z)) => 1-18:0-2-lysophosphatidylcholine + Triacylglycerol (16:0/20:5(5Z,8Z,11Z,14Z,17Z)/22:6(4Z,7Z,10Z,13Z,16Z,19Z))  (cytosol)
   Genes: CylT024712-RA or CylT028751-RA
   Note: Reaction included by getModelFromHomology

517. Phospholipid: diacylglycerol acyltransferase (16:0/20:5(5Z,8Z,11Z,14Z,17Z)/22:6(4Z,7Z,10Z,13Z,16Z,19Z))
   1,2-Diacyl-sn-glycerol(16:0/20:5(5Z,8Z,11Z,14Z,17Z)) + Phosphatidylcholine(18:1(9Z)/22:6(4Z,7Z,10Z,13Z,16Z,19Z)) => 1-18:1(9Z)-2-lysophosphatidylcholine + Triacylglycerol (16:0/20:5(5Z,8Z,11Z,14Z,17Z)/22:6(4Z,7Z,10Z,13Z,16Z,19Z))  (cytosol)
   Genes: CylT024712-RA or CylT028751-RA
   Note: Reaction included by getModelFromHomology

518. Phospholipid: diacylglycerol acyltransferase (16:0/20:5(5Z,8Z,11Z,14Z,17Z)/22:6(4Z,7Z,10Z,13Z,16Z,19Z))
   1,2-Diacyl-sn-glycerol(16:0/20:5(5Z,8Z,11Z,14Z,17Z)) + Phosphatidylcholine(20:5(5Z,8Z,11Z,14Z,17Z)/22:6(4Z,7Z,10Z,13Z,16Z,19Z)) => 1-20:5(5Z,8Z,11Z,14Z,17Z)-2-lysophosphatidylcholine + Triacylglycerol (16:0/20:5(5Z,8Z,11Z,14Z,17Z)/22:6(4Z,7Z,10Z,13Z,16Z,19Z))  (cytosol)
   Genes: CylT024712-RA or CylT028751-RA
   Note: Reaction included by getModelFromHomology

519. Phospholipid: diacylglycerol acyltransferase (16:0/20:5(5Z,8Z,11Z,14Z,17Z)/22:6(4Z,7Z,10Z,13Z,16Z,19Z))
   1,2-Diacyl-sn-glycerol(16:0/20:5(5Z,8Z,11Z,14Z,17Z)) + Phosphatidylcholine(22:6(4Z,7Z,10Z,13Z,16Z,19Z)/22:6(4Z,7Z,10Z,13Z,16Z,19Z)) => 1-22:6(4Z,7Z,10Z,13Z,16Z,19Z)-2-lysophosphatidylcholine + Triacylglycerol (16:0/20:5(5Z,8Z,11Z,14Z,17Z)/22:6(4Z,7Z,10Z,13Z,16Z,19Z))  (cytosol)
   Genes: CylT024712-RA or CylT028751-RA
   Note: Reaction included by getModelFromHomology

520. Phospholipid: diacylglycerol acyltransferase (16:0/20:5(5Z,8Z,11Z,14Z,17Z)/22:6(4Z,7Z,10Z,13Z,16Z,19Z))
   1,2-Diacyl-sn-glycerol(16:0/20:5(5Z,8Z,11Z,14Z,17Z)) + Phosphatidylcholine(18:2(9Z,12Z)/22:6(4Z,7Z,10Z,13Z,16Z,19Z)) => 1-18:2(9Z,12Z)-2-lysophosphatidylcholine + Triacylglycerol (16:0/20:5(5Z,8Z,11Z,14Z,17Z)/22:6(4Z,7Z,10Z,13Z,16Z,19Z))  (cytosol)
   Genes: CylT024712-RA or CylT028751-RA
   Note: Reaction included by getModelFromHomology

521. Phospholipid: diacylglycerol acyltransferase (16:0/20:5(5Z,8Z,11Z,14Z,17Z)/22:6(4Z,7Z,10Z,13Z,16Z,19Z))
   1,2-Diacyl-sn-glycerol(16:0/20:5(5Z,8Z,11Z,14Z,17Z)) + Phosphatidylethanolamine(14:0/22:6(4Z,7Z,10Z,13Z,16Z,19Z)) => 1-Acyl-sn-glycero-3-phosphoethanolamine (n-C14:0) + Triacylglycerol (16:0/20:5(5Z,8Z,11Z,14Z,17Z)/22:6(4Z,7Z,10Z,13Z,16Z,19Z))  (cytosol)
   Genes: CylT024712-RA or CylT028751-RA
   Note: Reaction included by getModelFromHomology

522. Phospholipid: diacylglycerol acyltransferase (16:0/20:5(5Z,8Z,11Z,14Z,17Z)/22:6(4Z,7Z,10Z,13Z,16Z,19Z))
   1,2-Diacyl-sn-glycerol(16:0/20:5(5Z,8Z,11Z,14Z,17Z)) + Phosphatidylethanolamine(16:0/22:6(4Z,7Z,10Z,13Z,16Z,19Z)) => 1-Acyl-sn-glycero-3-phosphoethanolamine (n-C16:0) + Triacylglycerol (16:0/20:5(5Z,8Z,11Z,14Z,17Z)/22:6(4Z,7Z,10Z,13Z,16Z,19Z))  (cytosol)
   Genes: CylT024712-RA or CylT028751-RA
   Note: Reaction included by getModelFromHomology

523. Phospholipid: diacylglycerol acyltransferase (16:0/20:5(5Z,8Z,11Z,14Z,17Z)/22:6(4Z,7Z,10Z,13Z,16Z,19Z))
   1,2-Diacyl-sn-glycerol(16:0/20:5(5Z,8Z,11Z,14Z,17Z)) + Phosphatidylethanolamine(16:1(9Z)/22:6(4Z,7Z,10Z,13Z,16Z,19Z)) => 1-Acyl-sn-glycero-3-phosphoethanolamine (n-C16:1) + Triacylglycerol (16:0/20:5(5Z,8Z,11Z,14Z,17Z)/22:6(4Z,7Z,10Z,13Z,16Z,19Z))  (cytosol)
   Genes: CylT024712-RA or CylT028751-RA
   Note: Reaction included by getModelFromHomology

524. Phospholipid: diacylglycerol acyltransferase (16:0/20:5(5Z,8Z,11Z,14Z,17Z)/22:6(4Z,7Z,10Z,13Z,16Z,19Z))
   1,2-Diacyl-sn-glycerol(16:0/20:5(5Z,8Z,11Z,14Z,17Z)) + Phosphatidylethanolamine(18:0/22:6(4Z,7Z,10Z,13Z,16Z,19Z)) => 1-Acyl-sn-glycero-3-phosphoethanolamine (n-C18:0) + Triacylglycerol (16:0/20:5(5Z,8Z,11Z,14Z,17Z)/22:6(4Z,7Z,10Z,13Z,16Z,19Z))  (cytosol)
   Genes: CylT024712-RA or CylT028751-RA
   Note: Reaction included by getModelFromHomology

525. Phospholipid: diacylglycerol acyltransferase (16:0/20:5(5Z,8Z,11Z,14Z,17Z)/22:6(4Z,7Z,10Z,13Z,16Z,19Z))
   1,2-Diacyl-sn-glycerol(16:0/20:5(5Z,8Z,11Z,14Z,17Z)) + Phosphatidylethanolamine(18:1(9Z)/22:6(4Z,7Z,10Z,13Z,16Z,19Z)) => 1-Acyl-sn-glycero-3-phosphoethanolamine (n-C18:1) + Triacylglycerol (16:0/20:5(5Z,8Z,11Z,14Z,17Z)/22:6(4Z,7Z,10Z,13Z,16Z,19Z))  (cytosol)
   Genes: CylT024712-RA or CylT028751-RA
   Note: Reaction included by getModelFromHomology

526. Phospholipid: diacylglycerol acyltransferase (16:0/20:5(5Z,8Z,11Z,14Z,17Z)/22:6(4Z,7Z,10Z,13Z,16Z,19Z))
   1,2-Diacyl-sn-glycerol(16:0/20:5(5Z,8Z,11Z,14Z,17Z)) + Phosphatidylethanolamine(20:5(5Z,8Z,11Z,14Z,17Z)/22:6(4Z,7Z,10Z,13Z,16Z,19Z)) => 1-20:5(5Z,8Z,11Z,14Z,17Z)-2-lysophosphatidylethanolamine + Triacylglycerol (16:0/20:5(5Z,8Z,11Z,14Z,17Z)/22:6(4Z,7Z,10Z,13Z,16Z,19Z))  (cytosol)
   Genes: CylT024712-RA or CylT028751-RA
   Note: Reaction included by getModelFromHomology

527. Phospholipid: diacylglycerol acyltransferase (16:0/20:5(5Z,8Z,11Z,14Z,17Z)/22:6(4Z,7Z,10Z,13Z,16Z,19Z))
   1,2-Diacyl-sn-glycerol(16:0/20:5(5Z,8Z,11Z,14Z,17Z)) + Phosphatidylethanolamine(22:6(4Z,7Z,10Z,13Z,16Z,19Z)/22:6(4Z,7Z,10Z,13Z,16Z,19Z)) => 1-22:6(4Z,7Z,10Z,13Z,16Z,19Z)-2-lysophosphatidylethanolamine + Triacylglycerol (16:0/20:5(5Z,8Z,11Z,14Z,17Z)/22:6(4Z,7Z,10Z,13Z,16Z,19Z))  (cytosol)
   Genes: CylT024712-RA or CylT028751-RA
   Note: Reaction included by getModelFromHomology

528. Phospholipid: diacylglycerol acyltransferase (16:0/20:5(5Z,8Z,11Z,14Z,17Z)/22:6(4Z,7Z,10Z,13Z,16Z,19Z))
   1,2-Diacyl-sn-glycerol(16:0/20:5(5Z,8Z,11Z,14Z,17Z)) + Phosphatidylethanolamine(18:2(9Z,12Z)/22:6(4Z,7Z,10Z,13Z,16Z,19Z)) => 1-18:2(9Z,12Z)-2-lysophosphatidylethanolamine + Triacylglycerol (16:0/20:5(5Z,8Z,11Z,14Z,17Z)/22:6(4Z,7Z,10Z,13Z,16Z,19Z))  (cytosol)
   Genes: CylT024712-RA or CylT028751-RA
   Note: Reaction included by getModelFromHomology

529. Phospholipid: diacylglycerol acyltransferase (16:0/20:5(5Z,8Z,11Z,14Z,17Z)/18:2(9Z,12Z))
   1,2-Diacyl-sn-glycerol(16:0/20:5(5Z,8Z,11Z,14Z,17Z)) + Phosphatidylcholine(14:0/18:2(9Z,12Z)) => 1-14:0-2-lysophosphatidylcholine + Triacylglycerol (16:0/20:5(5Z,8Z,11Z,14Z,17Z)/18:2(9Z,12Z))  (cytosol)
   Genes: CylT024712-RA or CylT028751-RA
   Note: Reaction included by getModelFromHomology

530. Phospholipid: diacylglycerol acyltransferase (16:0/20:5(5Z,8Z,11Z,14Z,17Z)/18:2(9Z,12Z))
   1,2-Diacyl-sn-glycerol(16:0/20:5(5Z,8Z,11Z,14Z,17Z)) + Phosphatidylcholine(16:0/18:2(9Z,12Z)) => 1-16:0-2-lysophosphatidylcholine + Triacylglycerol (16:0/20:5(5Z,8Z,11Z,14Z,17Z)/18:2(9Z,12Z))  (cytosol)
   Genes: CylT024712-RA or CylT028751-RA
   Note: Reaction included by getModelFromHomology

531. Phospholipid: diacylglycerol acyltransferase (16:0/20:5(5Z,8Z,11Z,14Z,17Z)/18:2(9Z,12Z))
   1,2-Diacyl-sn-glycerol(16:0/20:5(5Z,8Z,11Z,14Z,17Z)) + Phosphatidylcholine(16:1(9Z)/18:2(9Z,12Z)) => 1-16:1(9Z)-2-lysophosphatidylcholine + Triacylglycerol (16:0/20:5(5Z,8Z,11Z,14Z,17Z)/18:2(9Z,12Z))  (cytosol)
   Genes: CylT024712-RA or CylT028751-RA
   Note: Reaction included by getModelFromHomology

532. Phospholipid: diacylglycerol acyltransferase (16:0/20:5(5Z,8Z,11Z,14Z,17Z)/18:2(9Z,12Z))
   1,2-Diacyl-sn-glycerol(16:0/20:5(5Z,8Z,11Z,14Z,17Z)) + Phosphatidylcholine(18:0/18:2(9Z,12Z)) => 1-18:0-2-lysophosphatidylcholine + Triacylglycerol (16:0/20:5(5Z,8Z,11Z,14Z,17Z)/18:2(9Z,12Z))  (cytosol)
   Genes: CylT024712-RA or CylT028751-RA
   Note: Reaction included by getModelFromHomology

533. Phospholipid: diacylglycerol acyltransferase (16:0/20:5(5Z,8Z,11Z,14Z,17Z)/18:2(9Z,12Z))
   1,2-Diacyl-sn-glycerol(16:0/20:5(5Z,8Z,11Z,14Z,17Z)) + Phosphatidylcholine(18:2(9Z,12Z)/18:2(9Z,12Z)) => 1-18:2(9Z,12Z)-2-lysophosphatidylcholine + Triacylglycerol (16:0/20:5(5Z,8Z,11Z,14Z,17Z)/18:2(9Z,12Z))  (cytosol)
   Genes: CylT024712-RA or CylT028751-RA
   Note: Reaction included by getModelFromHomology

534. Phospholipid: diacylglycerol acyltransferase (16:0/20:5(5Z,8Z,11Z,14Z,17Z)/18:2(9Z,12Z))
   1,2-Diacyl-sn-glycerol(16:0/20:5(5Z,8Z,11Z,14Z,17Z)) + Phosphatidylcholine(18:1(9Z)/18:2(9Z,12Z)) => 1-18:1(9Z)-2-lysophosphatidylcholine + Triacylglycerol (16:0/20:5(5Z,8Z,11Z,14Z,17Z)/18:2(9Z,12Z))  (cytosol)
   Genes: CylT024712-RA or CylT028751-RA
   Note: Reaction included by getModelFromHomology

535. Phospholipid: diacylglycerol acyltransferase (16:0/20:5(5Z,8Z,11Z,14Z,17Z)/18:2(9Z,12Z))
   1,2-Diacyl-sn-glycerol(16:0/20:5(5Z,8Z,11Z,14Z,17Z)) + Phosphatidylcholine(20:5(5Z,8Z,11Z,14Z,17Z)/18:2(9Z,12Z)) => 1-20:5(5Z,8Z,11Z,14Z,17Z)-2-lysophosphatidylcholine + Triacylglycerol (16:0/20:5(5Z,8Z,11Z,14Z,17Z)/18:2(9Z,12Z))  (cytosol)
   Genes: CylT024712-RA or CylT028751-RA
   Note: Reaction included by getModelFromHomology

536. Phospholipid: diacylglycerol acyltransferase (16:0/20:5(5Z,8Z,11Z,14Z,17Z)/18:2(9Z,12Z))
   1,2-Diacyl-sn-glycerol(16:0/20:5(5Z,8Z,11Z,14Z,17Z)) + Phosphatidylcholine(22:6(4Z,7Z,10Z,13Z,16Z,19Z)/18:2(9Z,12Z)) => 1-22:6(4Z,7Z,10Z,13Z,16Z,19Z)-2-lysophosphatidylcholine + Triacylglycerol (16:0/20:5(5Z,8Z,11Z,14Z,17Z)/18:2(9Z,12Z))  (cytosol)
   Genes: CylT024712-RA or CylT028751-RA
   Note: Reaction included by getModelFromHomology

Subsystem: Triacylglycerol biosynthesis